AGORA2 Escherichia coli EC4422: Aminobenzoate degradation
Organism: Escherichia coli EC4422
4 reactions and 7 genes.

reaction | equation | compartment | EC | gene rule | PMID
4 hydroxybenzoate carboxy lyase phenol forming | 4-hydroxybenzoate + H+ ⇌ CO2 + Phenol | cytosol | - | ECEC4422_RS00555 | -
4-Nitrophenyl phosphate phosphohydrolase | 4-nitrophenyl phosphate(2-) + H2O → H+ + phosphate + 4-Hydroxynitrobenzene, p-Nitrophenol | cytosol | 3.1.3.1, 3.1.3.2, 3.1.3.41 | (WP_001301493.1 or ECEC4422_RS21435) or (WP_000985542.1 or WP_000114286.1) | -
ATP:anthranilate N-adenylyltransferase | anthranilate + ATP ⇌ N-Adenylylanthranilate + Diphosphate | cytosol | - | ECEC4422_RS22650 | -
Acylamide aminohydrolase | Benzamide + H2O → benzoate + Ammonium | cytosol | 3.5.1.4 | ECEC4422_RS22260 | -

Genes: ECEC4422_RS00555, WP_001301493.1, ECEC4422_RS21435, WP_000985542.1, WP_000114286.1, ECEC4422_RS22650, ECEC4422_RS22260